# Biotin metabolism - Rickettsia prowazekii Chernikova
KEGG pathway rpw00780
Organism: Rickettsia prowazekii Chernikova (Prokaryotes > Bacteria > Alphaproteobacteria > Rickettsia)
Projected from a reference pathway through KEGG orthologs, so not all of it need apply to this organism.
Class: Metabolism > Metabolism of cofactors and vitamins

## Pimeloyl-ACP biosynthesis, BioC-BioH pathway, malonyl-ACP => pimeloyl-ACP (module M00572, partly present)
1. Malonyl-[acyl-carrier protein] => Malonyl-[acp] methyl ester. Reaction R09543. No gene is listed for this step.
2. Malonyl-[acp] methyl ester => 3-Ketoglutaryl-[acp] methyl ester. Malonyl-[acp] methyl ester + Malonyl-[acyl-carrier protein] <=> 3-Ketoglutaryl-[acp] methyl ester + CO2 + Acyl-carrier protein (R10115, EC 2.3.1.179). Catalysed by 3-oxoacyl-[acyl-carrier-protein] synthase II: M9W_03705.
3. 3-Ketoglutaryl-[acp] methyl ester => 3-Hydroxyglutaryl-[acp] methyl ester. 3-Ketoglutaryl-[acp] methyl ester + NADPH + H+ <=> 3-Hydroxyglutaryl-[acp] methyl ester + NADP+ (R10116, EC 1.1.1.100). Catalysed by 3-oxoacyl-[acyl-carrier protein] reductase: fabG (M9W_03695).
4. 3-Hydroxyglutaryl-[acp] methyl ester => Enoylglutaryl-[acp] methyl ester. 3-Hydroxyglutaryl-[acp] methyl ester <=> Enoylglutaryl-[acp] methyl ester + H2O (R10117, EC 4.2.1.59). Catalysed by 3-hydroxyacyl-[acyl-carrier-protein] dehydratase: fabZ (M9W_00035).
5. Enoylglutaryl-[acp] methyl ester => Glutaryl-[acp] methyl ester. Enoylglutaryl-[acp] methyl ester + NADPH + H+ <=> Glutaryl-[acp] methyl ester + NADP+ (R10118, EC 1.3.1.10). Catalysed by enoyl-[acyl-carrier protein] reductase I: M9W_01775.
6. Glutaryl-[acp] methyl ester => 3-Ketopimeloyl-[acp] methyl ester. Glutaryl-[acp] methyl ester + Malonyl-[acyl-carrier protein] <=> 3-Ketopimeloyl-[acp] methyl ester + CO2 + Acyl-carrier protein (R10119, EC 2.3.1.179). Catalysed by 3-oxoacyl-[acyl-carrier-protein] synthase II: M9W_03705.
7. 3-Ketopimeloyl-[acp] methyl ester => 3-Hydroxypimeloyl-[acp] methyl ester. 3-Ketopimeloyl-[acp] methyl ester + NADPH + H+ <=> 3-Hydroxypimeloyl-[acp] methyl ester + NADP+ (R10120, EC 1.1.1.100). Catalysed by 3-oxoacyl-[acyl-carrier protein] reductase: fabG.
8. 3-Hydroxypimeloyl-[acp] methyl ester => Enoylpimeloyl-[acp] methyl ester. 3-Hydroxypimeloyl-[acp] methyl ester <=> Enoylpimeloyl-[acp] methyl ester + H2O (R10121, EC 4.2.1.59). Catalysed by 3-hydroxyacyl-[acyl-carrier-protein] dehydratase: fabZ.
9. Enoylpimeloyl-[acp] methyl ester => Pimeloyl-[acyl-carrier protein] methyl ester. Enoylpimeloyl-[acp] methyl ester + NADPH + H+ <=> Pimeloyl-[acyl-carrier protein] methyl ester + NADP+ (R10122, EC 1.3.1.10). Catalysed by enoyl-[acyl-carrier protein] reductase I: M9W_01775.
10. Pimeloyl-[acyl-carrier protein] methyl ester => Pimeloyl-[acyl-carrier protein]. Reaction R09725. No gene is listed for this step.

## Further reactions
Biotin => Biotinyl-5'-AMP. ATP + Biotin <=> Diphosphate + Biotinyl-5'-AMP (R01074, EC 6.3.4.15). Catalysed by BirA family transcriptional regulator, biotin operon repressor / biotin---[acetyl-CoA-carboxylase] ligase: M9W_02560.
Biotinyl-5'-AMP => Holo-[carboxylase]. Biotinyl-5'-AMP + Apo-[carboxylase] <=> AMP + Holo-[carboxylase] (R05145, EC 6.3.4.15). Catalysed by BirA family transcriptional regulator, biotin operon repressor / biotin---[acetyl-CoA-carboxylase] ligase: M9W_02560.
